One subsystem of AGORA2 Enterococcus faecium Com12, a genome-scale metabolic model of Enterococcus faecium Com12, version 2.01: 63 reactions and 53 genes.

- AMP + ATP <=> 2 ADP in the cytosol. Adenylate Kinase (EC 2.7.4.3), encoded by 565662.4.1355_17.peg. Rhea 12976; KEGG R00127; MetaNetX MNXR95450.
- AMP + GTP <=> ADP + GDP in the cytosol. Adentylate Kinase (GTP) (EC 2.7.4.10, 2.7.4.4), encoded by 565662.4.1355_17.peg. MetaNetX MNXR95452.
- ATP => 3,5-cyclic AMP(1-) + Diphosphate in the cytosol. Adenylate Cyclase (EC 4.6.1.1), encoded by (EFVG_RS14035 or WP_002314142.1) or (EFVG_RS14035 or WP_002314142.1) or WP_002313896.1. Rhea 15392; KEGG R00089; MetaNetX MNXR95444.
- Adenosine + ATP => ADP + AMP + H+ in the cytosol. Adenosine Kinase (EC 2.7.1.20, 2.7.1.74), encoded by EFVG_RS08295 or WP_002291970.1. Rhea 20827; KEGG R00185; MetaNetX MNXR95456.
- ADPribose + H2O => AMP + 2 H+ + alpha-D-Ribose 5-phosphate in the cytosol. ADPribose Diphosphatase (EC 3.6.1.13), encoded by EFVG_RS05055 or WP_002334953.1 or WP_002316546.1 or EFVG_RS11050. MetaNetX MNXR95480.
- H2O + adenosine 3,5-bismonophosphate(4-) => AMP + phosphate in the cytosol. 3, 5-Bisphosphate Nucleotidase (EC 3.1.3.7, 3.1.3.97), no gene assigned. Rhea 10043; KEGG R00188; MetaNetX MNXR96321.
- ATP + Cytidine => ADP + CMP + H+ in the cytosol. ATPcytidine 5-Phosphotransferase (EC 2.7.1.213, 2.7.1.48), encoded by EFVG_RS11825 or udk [WP_002289751.1]. Rhea 24677; KEGG R00513; MetaNetX MNXR97041.
- Cytidine + GTP => CMP + GDP + H+ in the cytosol. cytidine kinase (GTP) (EC 2.7.1.213, 2.7.1.48), encoded by EFVG_RS11825 or udk [WP_002289751.1]. Rhea 28165; KEGG R00517; MetaNetX MNXR97042.
- ATP + CMP <=> ADP + CDP in the cytosol. Cytidylate Kinase (CMP) (EC 2.7.4.14, 2.7.4.25), encoded by WP_002309595.1 or EFVG_RS10395. Rhea 11603; KEGG R00512; MetaNetX MNXR97047.
- AMP + CTP <=> ADP + CDP in the cytosol. adenylate kinase (CTP), encoded by 565662.4.1355_17.peg.
- ATP + CDP <=> ADP + CTP in the cytosol. Nucleoside-Diphosphate Kinase (ATP:CDP) (EC 2.7.4.6), encoded by EFVG_RS05490 or WP_002313414.1. Rhea 25240; KEGG R00570; MetaNetX MNXR101936.
- CTP + Reduced thioredoxin => dCTP + H2O + Oxidized thioredoxin in the cytosol. ribonucleoside-triphosphate reductase (CTP) (EC 1.17.4.2), encoded by EFVG_RS15210. KEGG R02022; MetaNetX MNXR104076.
- AMP + dCTP <=> ADP + dCDP in the cytosol. adenylate kinase (dCTP), encoded by 565662.4.1355_17.peg.
- ATP + dCMP <=> ADP + dCDP in the cytosol. Cytidylate Kinase (dCMP) (EC 2.7.4.13, 2.7.4.14, 2.7.4.25), encoded by WP_002309595.1 or EFVG_RS10395. Rhea 25097; KEGG R01665; MetaNetX MNXR97053.
- ATP + dCDP <=> ADP + dCTP in the cytosol. Nucleoside-Diphosphate Kinase (ATP:dCDP) (EC 2.7.4.6), encoded by EFVG_RS05490 or WP_002313414.1. Rhea 27681; KEGG R02326; MetaNetX MNXR101939.
- CDP + Reduced thioredoxin => dCDP + H2O + Oxidized thioredoxin in the cytosol. Ribonucleoside-Diphosphate Reductase (CDP) (EC 1.17.4.1), encoded by EFVG_RS05580 and EFVG_RS13820 and EFVG_RS13815. KEGG R02024; MetaNetX MNXR104064.
- ATP + 2-deoxyadenosine => ADP + dAMP(2-) + H+ in the cytosol. Deoxyadenosine Kinase (EC 2.7.1.145, 2.7.1.74, 2.7.1.76), encoded by (WP_002312814.1 or WP_002293604.1 or EFVG_RS12990 or WP_002309721.1 or EFVG_RS05440 or EFVG_RS12060) and (EFVG_RS12060 or EFVG_RS05440 or EFVG_RS12990). Rhea 23455; KEGG R02089; MetaNetX MNXR97079.
- ATP + dAMP(2-) <=> ADP + dADP in the cytosol. ATP:AMP Phosphotransferase Ec:2.7.4.11, encoded by EFVG_RS11300 or E6A31_RS00440 [WP_002288690.1]. MetaNetX MNXR68634.
- AMP + dATP <=> ADP + dADP in the cytosol. adenylate kinase (dATP), encoded by 565662.4.1355_17.peg.
- dATP + GMP <=> dADP + GDP in the cytosol. guanylate kinase (GMPdATP) (EC 2.7.4.8), encoded by EFVG_RS16200 or WP_025477048.1 or EFVG_RS08870 or WP_002310431.1. MetaNetX MNXR69139.
- ATP + dADP <=> ADP + dATP in the cytosol. Nucleoside-Diphosphate Kinase (ATP:dADP) (EC 2.7.4.6), encoded by EFVG_RS05490 or WP_002313414.1. Rhea 27677; KEGG R01137; MetaNetX MNXR101940.
- ATP + Deoxyuridine => ADP + dUMP + H+ in the cytosol. Deoxyuridine Kinase (ATP:Deoxyuridine) (EC 2.7.1.145, 2.7.1.21), encoded by EFVG_RS13425 or WP_002291517.1. Rhea 28209; KEGG R02099; MetaNetX MNXR97817.
- dUMP + 5,10-Methylenetetrahydrofolate => 7,8-Dihydrofolate + dTMP in the cytosol. Thymidylate Synthase (EC 2.1.1.45), encoded by 565662.4.696_20.peg. KEGG R02101; MetaNetX MNXR104889.
- ATP + dTMP => ADP + dTDP in the cytosol. DTMP Kinase (EC 2.7.4.12, 2.7.4.13, 2.7.4.9), encoded by EFVG_RS15250 or WP_002292339.1. Rhea 13520; KEGG R02094; MetaNetX MNXR97804.
- AMP + dTTP <=> ADP + dTDP in the cytosol. adenylate kinase (dTTP), encoded by 565662.4.1355_17.peg.
- ATP + dTDP <=> ADP + dTTP in the cytosol. Nucleoside-Diphosphate Kinase (ATP:dTDP) (EC 2.7.4.6), encoded by EFVG_RS05490 or WP_002313414.1. Rhea 27685; KEGG R02093; MetaNetX MNXR101937.
- ATP + dUMP <=> ADP + dUDP in the cytosol. ATP:dUMP Phosphotransferase (EC 3.2.1.18), encoded by (EFVG_RS08870 or WP_002310431.1 or WP_025477048.1 or EFVG_RS16200) or WP_002292339.1. MetaNetX MNXR70065.
- AMP + dUTP <=> ADP + dUDP in the cytosol. adenylate kinase (dUTP), encoded by 565662.4.1355_17.peg.
- ATP + dUDP <=> ADP + dUTP in the cytosol. Nucleoside-Diphosphate Kinase (ATP:dUDP) (EC 2.7.4.6), encoded by EFVG_RS05490 or WP_002313414.1. Rhea 28585; KEGG R02331; MetaNetX MNXR101938.
- Deoxyuridine + phosphate <=> 2-Deoxy-D-ribose 1-phosphate + uracil in the cytosol. Deoxyuridine Phosphorylase (EC 2.4.2.1, 2.4.2.2, 2.4.2.3, 2.4.2.4), encoded by (EFVG_RS11150 or EFVG_RS11145) or (WP_002309849.1 or EFVG_RS11105) or (WP_002291120.1 or WP_002309845.1). Rhea 22827; KEGG R02484; MetaNetX MNXR97818.
- GTP => 3,5-cyclic GMP(1-) + Diphosphate in the cytosol. Guanylate Cyclase (EC 4.6.1.1, 4.6.1.2), encoded by WP_002313896.1. Rhea 13668; KEGG R00434; MetaNetX MNXR100463.
- H2O + Inosine => Hypoxanthine + D-ribose in the cytosol. Inosine hydrolase (EC 3.2.2.8), encoded by WP_002313704.1. MetaNetX MNXR69281.
- ATP + GDP <=> ADP + GTP in the cytosol. Nucleoside-Diphosphate Kinase (ATP:GDP) (EC 2.7.4.6), encoded by EFVG_RS05490 or WP_002313414.1. Rhea 27689; KEGG R00330; MetaNetX MNXR96119.
- ATP + dIDP <=> ADP + dITP(4-) in the cytosol. Nucleoside-Diphosphate Kinase (ATP:DIDP) (EC 2.7.4.6), encoded by WP_002313414.1. Rhea 30942; KEGG R03530; MetaNetX MNXR101934.
- ATP + UDP <=> ADP + UTP in the cytosol. Nucleoside-Diphosphate Kinase (ATP:UDP) (EC 2.7.4.6), encoded by 565662.4.869_16.peg. Rhea 25101; KEGG R00156; MetaNetX MNXR101935.
- ATP + Ammonium + UTP => ADP + CTP + 2 H+ + phosphate in the cytosol. CTP Synthase (NH3) (EC 6.3.4.2), encoded by EFVG_RS15350. Rhea 16600; KEGG R00571; MetaNetX MNXR96944.
- Cytidine + UTP => CMP + H+ + UDP in the cytosol. UTPcytidine 5-phosphotransferase (EC 2.7.1.48), encoded by EFVG_RS11825 or udk [WP_002289751.1]. MetaNetX MNXR73672.
- Reduced thioredoxin + UTP => dUTP + H2O + Oxidized thioredoxin in the cytosol. ribonucleoside-triphosphate reductase (UTP) (EC 1.17.4.2), encoded by EFVG_RS15210. KEGG R02023; MetaNetX MNXR104079.
- AMP + UTP <=> ADP + UDP in the cytosol. Uridine triphosphate:AMP phosphotransferase (EC 2.7.4.10), encoded by 565662.4.1355_17.peg. MetaNetX MNXR73615.
- ATP + Nucleoside phosphate <=> ADP + Nucleoside diphosphate in the cytosol. ATP:nucleoside-phosphate phosphotransferase, encoded by EFVG_RS08870 or WP_002310431.1 or EFVG_RS16200 or WP_025477048.1.
- Adenosine + phosphate <=> Adenine + alpha-D-Ribose 1-phosphate in the cytosol. Purine-Nucleoside Phosphorylase (Adenosine) (EC 2.4.2.1), encoded by (EFVG_RS11150 or EFVG_RS11145) or (WP_002291120.1 or WP_002309845.1). Rhea 27645; KEGG R01561; MetaNetX MNXR103343.
- Adenine + H2O + H+ => Hypoxanthine + Ammonium in the cytosol. adenine deaminase (EC 3.5.4.2), encoded by EFVG_RS14220 or WP_002343940.1. Rhea 23691; KEGG R01244; MetaNetX MNXR95443.
- phosphate + xanthosine <=> alpha-D-Ribose 1-phosphate + Xanthine in the cytosol. Purine-Nucleoside Phosphorylase (Xanthosine) (EC 2.4.2.-, 2.4.2.1), encoded by (EFVG_RS11150 or EFVG_RS11145) or (WP_002291120.1 or WP_002309845.1). Rhea 27641; KEGG R02297; MetaNetX MNXR103349.
- ADP + Reduced thioredoxin => dADP + H2O + Oxidized thioredoxin in the cytosol. Ribonucleoside-Diphosphate Reductase (ADP) (EC 1.17.4.1), encoded by EFVG_RS13815 and EFVG_RS05580 and EFVG_RS13820. KEGG R02017; MetaNetX MNXR104060.
- GDP + Reduced thioredoxin => dGDP + H2O + Oxidized thioredoxin in the cytosol. Ribonucleoside-Diphosphate Reductase (GDP) (EC 1.17.4.1), encoded by EFVG_RS13820 and EFVG_RS05580 and EFVG_RS13815. KEGG R02019; MetaNetX MNXR104062.
- AMP + dGTP <=> ADP + dGDP in the cytosol. adenylate kinase (dGTP), encoded by 565662.4.1355_17.peg.
- ATP + dGMP <=> ADP + dGDP in the cytosol. Deoxyguanylate Kinase (dGMP:ATP) (EC 2.7.4.12, 2.7.4.13, 2.7.4.8), encoded by (WP_002310431.1 or EFVG_RS08870 or EFVG_RS16200 or WP_025477048.1) or (EFVG_RS16200 or WP_025477048.1 or EFVG_RS08870 or WP_002310431.1). Rhea 12700; KEGG R02090; MetaNetX MNXR97320.
- ATP + dGDP <=> ADP + dGTP in the cytosol. Nucleoside-Diphosphate Kinase (ATP:dGDP) (EC 2.7.4.6), encoded by EFVG_RS05490 or WP_002313414.1. Rhea 27693; KEGG R01857; MetaNetX MNXR96118.
- dGTP + H2O => Deoxyguanosine + triphosphate(5-) in the cytosol. Nucleoside triphosphate tripolyhydrolase (EC 3.1.5.1), encoded by EFVG_RS06100. MetaNetX MNXR69563.
- ATP + Deoxyguanosine => ADP + dGMP + H+ in the cytosol. ATP:Deoxyguanosine 5-Phosphotransferase (EC 2.7.1.113), encoded by ((EFVG_RS12060 or EFVG_RS05440 or EFVG_RS12990) and (WP_002309721.1 or EFVG_RS05440 or EFVG_RS12060 or EFVG_RS12990 or WP_002293604.1 or WP_002312814.1)) or (EFVG_RS05440 or EFVG_RS12990 or EFVG_RS12060). MetaNetX MNXR1527.
- AMP + triphosphate(5-) <=> ADP + Diphosphate in the cytosol. adenylate kinase (Inorganic triphosphate) (EC 2.7.4.3), encoded by E6A31_RS00440 [WP_002288690.1] or EFVG_RS11300. MetaNetX MNXR480.
- Reduced thioredoxin + UDP => dUDP + H2O + Oxidized thioredoxin in the cytosol. Ribonucleoside-Diphosphate Reductase (UDP) (EC 1.17.4.1), encoded by EFVG_RS13815 and EFVG_RS05580 and EFVG_RS13820. KEGG R02018; MetaNetX MNXR104066.
- ATP + Reduced thioredoxin => dATP + H2O + Oxidized thioredoxin in the cytosol. ribonucleoside-triphosphate reductase (ATP) (EC 1.17.4.2), encoded by EFVG_RS15210. KEGG R02014; MetaNetX MNXR104070.
- GTP + Reduced thioredoxin => dGTP + H2O + Oxidized thioredoxin in the cytosol. ribonucleoside-triphosphate reductase (GTP) (EC 1.17.4.2), encoded by EFVG_RS15210. KEGG R02020; MetaNetX MNXR104073.
- ATP + Thymidine => ADP + dTMP + H+ in the cytosol. Thymidine Kinase (ATP:Thymidine) (EC 2.7.1.145, 2.7.1.21), encoded by EFVG_RS13425 or WP_002291517.1. KEGG R01567; MetaNetX MNXR104885.
- ATP + UMP <=> ADP + UDP in the cytosol. UMP Kinase (EC 2.7.4.14, 2.7.4.22, 2.7.4.4), encoded by (EFVG_RS11300 or E6A31_RS00440 [WP_002288690.1]) or (EFVG_RS08870 or WP_002310431.1 or EFVG_RS16200 or WP_025477048.1). KEGG R00158; MetaNetX MNXR105118.
- L-aspartate + GTP + IMP => N6-(1,2-Dicarboxyethyl)-AMP + GDP + 2 H+ + phosphate in the cytosol. Adenylosuccinate Synthase (EC 6.3.4.4), encoded by 565662.4.1274.peg. Rhea 15756; KEGG R01135; MetaNetX MNXR95495.
- Cytidine + ITP(3-) => CMP + H+ + IDP(3-) in the cytosol. ITPcytidine 5-phosphotransferase (EC 2.7.4.14), encoded by EFVG_RS10395 or WP_002309595.1. MetaNetX MNXR73711.
- ATP + IDP(3-) <=> ADP + ITP(3-) in the cytosol. Nucleoside-Diphosphate Kinase (ATP:IDP) (EC 2.7.4.6), encoded by EFVG_RS05490 or WP_002313414.1. Rhea 30350; KEGG R00722; MetaNetX MNXR101941.
- ATP + GMP <=> ADP + GDP in the cytosol. Guanylate Kinase (GMP:ATP) (EC 2.7.4.8), encoded by (EFVG_RS16200 or WP_025477048.1 or EFVG_RS08870 or WP_002310431.1) or (EFVG_RS08870 or WP_002310431.1 or EFVG_RS16200 or WP_025477048.1). Rhea 20783; KEGG R00332; MetaNetX MNXR100144.
- GMP + 2 H+ + NADPH => IMP + NADP+ + Ammonium in the cytosol. GMP Reductase (EC 1.7.1.7), encoded by 565662.4.606.peg. Rhea 17188; KEGG R01134; MetaNetX MNXR100382.
- H2O + IMP + NAD+ => H+ + NADH + Xanthosine 5-phosphate in the cytosol. IMP Dehydrogenase (EC 1.1.1.205), encoded by 565662.4.1311_19.peg. Rhea 11711; KEGG R01130; MetaNetX MNXR100830.
- ATP + L-glutamine + H2O + Xanthosine 5-phosphate => AMP + L-glutamate + GMP + 2 H+ + Diphosphate in the cytosol. GMP Synthase (EC 6.3.5.2), encoded by 565662.4.1190_17.peg. Rhea 11683; KEGG R01231; MetaNetX MNXR100384.

Genes: EFVG_RS14220, WP_002343940.1, 565662.4.1355_17.peg, E6A31_RS00440, EFVG_RS11300, EFVG_RS14035, WP_002314142.1, WP_002313896.1, EFVG_RS08295, WP_002291970.1, EFVG_RS05055, WP_002334953.1, WP_002316546.1, EFVG_RS11050, 565662.4.1274.peg, EFVG_RS15350, EFVG_RS11825, udk, EFVG_RS10395, WP_002309595.1, WP_002312814.1, WP_002293604.1, EFVG_RS12990, WP_002309721.1, EFVG_RS05440, EFVG_RS12060, WP_002310431.1, EFVG_RS08870, EFVG_RS16200, WP_025477048.1, EFVG_RS15250, WP_002292339.1, EFVG_RS13425, WP_002291517.1, EFVG_RS11150, EFVG_RS11145, WP_002309849.1, EFVG_RS11105, WP_002291120.1, WP_002309845.1, 565662.4.606.peg, 565662.4.1190_17.peg, 565662.4.1311_19.peg, WP_002313704.1, EFVG_RS05490, WP_002313414.1, 565662.4.869_16.peg, EFVG_RS06100, EFVG_RS13815, EFVG_RS05580, EFVG_RS13820, EFVG_RS15210, 565662.4.696_20.peg

Subsystem: Nucleotide interconversion